Purine metabolism in uncultured Bacteroides sp.
Subsystem of 162156.0 (lanl/friendlyNets), a genome-scale metabolic model of uncultured Bacteroides sp.. It holds 67 reactions and 50 genes.
The model file names no subsystems; reactions are grouped by the subsystem or pathway that their identifiers have in BiGG, VMH, KEGG or MetaCyc, so a group may be only a fragment of its pathway.

- XTP + H2O → XMP + PPi + 2 H+ in the cytosol. XTP pyrophosphohydrolase (EC 3.6.1.-, 3.6.1.19, 3.6.1.66), encoded by SCI27893.1.
- H2O + ATP + L-Glutamine + XMP → PPi + AMP + L-Glutamate + 3 H+ + GMP in the cytosol. Xanthosine-5'-phosphate:L-glutamine amido-ligase (AMP-forming) (EC 6.3.5.2), encoded by SCJ63622.1 or SCJ33169.1 or SCK02734.1 or SCJ63622.1 or SCJ33169.1.
- GMP + H2O → Guanosine + Phosphate in the cytosol. Guanosine 5'-monophosphate phosphohydrolase (EC 3.1.3.5), encoded by SCJ31143.1 or SCK01847.1 or SCJ07436.1 or SCK01849.1.
- Phosphate + Guanosine ⇌ Guanine + Ribose 1-phosphate in the cytosol. guanosine:phosphate alpha-D-ribosyltransferase (EC 2.4.2.1, 2.4.2.15), encoded by SCK02440.1 or SCJ99906.1.
- PRPP + Guanine → PPi + H+ + GMP in the cytosol. GMP:diphosphate 5-phospho-alpha-D-ribosyltransferase (EC 2.4.2.22, 2.4.2.7, 2.4.2.8), encoded by SCJ83707.1.
- ATP + H+ + GMP ⇌ ADP + GDP in the cytosol. ATP:GMP phosphotransferase (EC 2.7.4.8), encoded by SCI80018.1.
- Phosphate + Deoxyguanosine ⇌ Guanine + deoxyribose-1-phosphate in the cytosol. Deoxyguanosine:orthophosphate ribosyltransferase (EC 2.4.2.1, 2.4.2.4), encoded by SCK02440.1 or SCJ99906.1.
- H2O + H+ + Guanine → NH3 + XAN in the cytosol. Guanine aminohydrolase (EC 3.5.4.3), encoded by SCJ17108.1 or SCJ19797.1.
- Xanthosine + H2O ⇌ D-Ribose + XAN in the cytosol. Xanthosine ribohydrolase (EC 3.2.2.1, 3.2.2.8), encoded by SCJ81223.1.
- H2O + Inosine ⇌ D-Ribose + HYXN in the cytosol. Inosine ribohydrolase (EC 3.2.2.1, 3.2.2.2, 3.2.2.8), encoded by SCJ81223.1.
- H2O + Guanosine ⇌ D-Ribose + Guanine in the cytosol. Guanosine ribohydrolase (EC 3.2.2.1, 3.2.2.8), encoded by SCJ81223.1.
- PRPP + HYXN → IMP + PPi + H+ in the cytosol. IMP:diphosphate phospho-D-ribosyltransferase (EC 2.4.2.8), encoded by SCJ83707.1.
- GTP + L-Aspartate + IMP → Phosphate + GDP + 2 H+ + Adenylosuccinate in the cytosol. IMP:L-aspartate ligase (GDP-forming) (EC 6.3.4.4), encoded by SCI77052.1.
- Adenylosuccinate ⇌ AMP + Fumarate in the cytosol. N6-(1,2-dicarboxyethyl)AMP AMP-lyase (fumarate-forming) (EC 4.3.2.2), encoded by SCJ93981.1 or SCJ93981.1.
- SAICAR ⇌ H+ + Fumarate + AICAR in the cytosol. 1-(5'-Phosphoribosyl)-5-amino-4-(N-succinocarboxamide)-imidazole AMP-lyase (EC 4.3.2.2), encoded by SCJ93981.1.
- AICAR + PPi + H+ ⇌ 5-Amino-4-imidazolecarboxyamide + PRPP in the cytosol. 1-(5'-Phosphoribosyl)-5-amino-4-imidazolecarboxamide:pyrophosphate phosphoribosyltransferase (EC 2.4.2.7), encoded by SCI23171.1.
- PRPP + Adenine → PPi + AMP + H+ in the cytosol. AMP:diphosphate phospho-D-ribosyltransferase (EC 2.4.2.7, 2.4.2.8), encoded by SCI23171.1.
- H2O + L-Glutamine + PRPP → 5-Phosphoribosylamine + PPi + L-Glutamate + H+ in the cytosol. 5-phosphoribosylamine:diphosphate phospho-alpha-D-ribosyltransferase (glutamate-amidating) (EC 2.4.2.14), encoded by SCJ00853.1 or SCJ86080.1.
- ATP + Glycine + 5-Phosphoribosylamine → ADP + Phosphate + H+ + GAR in the cytosol. 5-Phospho-D-ribosylamine:glycine ligase (ADP-forming) (EC 6.3.4.13), encoded by SCI60915.1.
- 10-Formyltetrahydrofolate + GAR ⇌ H+ + Tetrahydrofolate + N-Formyl-GAR in the cytosol. 10-Formyltetrahydrofolate:5'-phosphoribosylglycinamide formyltransferase (EC 2.1.2.2), encoded by SCI55011.1.
- 10-Formyltetrahydrofolate + AICAR ⇌ Tetrahydrofolate + FAICAR in the cytosol. 10-Formyltetrahydrofolate:5'-phosphoribosyl-5-amino-4-imidazolecarboxamide formyltransferase (EC 2.1.2.3), encoded by SCJ30885.1 or SCJ80501.1.
- H2O + IMP ⇌ FAICAR in the cytosol. IMP 1,2-hydrolase (decyclizing) (EC 2.1.2.3, 3.5.4.10), encoded by SCJ80501.1.
- H2O + ATP + L-Glutamine + N-Formyl-GAR → ADP + Phosphate + L-Glutamate + H+ + 5'-Phosphoribosylformylglycinamidine in the cytosol. 5'-Phosphoribosylformylglycinamide:L-glutamine amido-ligase (ADP-forming) (EC 6.3.5.3), encoded by SCI83380.1 and SCI83380.1.
- 5'-Phosphoribosylformylglycinamidine + ATP → AIR + ADP + Phosphate + H+ in the cytosol. 2-(Formamido)-N1-(5-phosphoribosyl)acetamidine cyclo-ligase (ADP-forming) (EC 6.3.3.1), encoded by SCJ95646.1.
- PRPP + XAN → PPi + H+ + XMP in the cytosol. XMP:pyrophosphate phosphoribosyltransferase (EC 2.4.2.22, 2.4.2.8), encoded by SCJ97920.1.
- H2O + XMP → Phosphate + Xanthosine in the cytosol. Xanthosine 5'-phosphate phosphohydrolase (EC 3.1.3.5), encoded by SCK01847.1 or SCJ07436.1 or SCK01849.1 or SCJ31143.1.
- Phosphate + Xanthosine ⇌ XAN + Ribose 1-phosphate in the cytosol. Xanthosine:orthophosphate ribosyltransferase (EC 2.4.2.-, 2.4.2.1), encoded by SCK02440.1 or SCJ99906.1.
- Inosine + Phosphate ⇌ Ribose 1-phosphate + HYXN in the cytosol. inosine:phosphate alpha-D-ribosyltransferase (EC 2.4.2.1, 2.4.2.15), encoded by SCK02440.1 or SCJ99906.1.
- Phosphate + Deoxyinosine ⇌ HYXN + deoxyribose-1-phosphate in the cytosol. Deoxyinosine:orthophosphate ribosyltransferase (EC 2.4.2.1, 2.4.2.4), encoded by SCK02440.1 or SCJ99906.1.
- Phosphate + Deoxyadenosine ⇌ deoxyribose-1-phosphate + Adenine in the cytosol. Deoxyadenosine:orthophosphate ribosyltransferase (EC 2.4.2.1), encoded by SCK02440.1 or SCJ99906.1.
- H2O + AMP ⇌ ribose-5-phosphate + Adenine in the cytosol. AMP phosphoribohydrolase (EC 3.2.2.4), encoded by SCJ87277.1.
- Phosphate + Adenosine ⇌ Adenine + Ribose 1-phosphate in the cytosol. Adenosine:phosphate alpha-D-ribosyltransferase (EC 2.4.2.1), encoded by SCK02440.1 or SCJ99906.1.
- H2O + NAD + IMP ⇌ NADH + H+ + XMP in the cytosol. IMP:NAD+ oxidoreductase (EC 1.1.1.205), encoded by SCJ94085.1.
- H2O + IMP → Phosphate + Inosine in the cytosol. Inosine 5'-monophosphate phosphohydrolase (EC 3.1.3.5, 3.1.3.99), encoded by SCJ31143.1 or SCK01847.1 or SCJ07436.1 or SCK01849.1.
- Guanosine 3',5'-bis(diphosphate) + H2O → PPi + GDP in the cytosol. guanosine-3',5'-bis(diphosphate) 3'-diphosphohydrolase (EC 3.1.7.2), encoded by SCJ97645.1 or SCJ31580.1.
- ATP + AMP + H+ ⇌ 2 ADP in the cytosol. ATP:AMP phosphotransferase (EC 2.7.4.3), encoded by SCJ83722.1.
- GTP + trdrd → H2O + dGTP + trdox in the cytosol. 2'-Deoxyguanosine 5'-triphosphate:oxydized-thioredoxin 2'-oxidoreductase (EC 1.17.4.2), encoded by SCJ82443.1 or SCJ99271.1.
- dGTP + Pyruvate ⇌ dGDP + Phosphoenolpyruvate + H+ in the cytosol. dGTP:pyruvate 2-O-phosphotransferase (EC 2.7.1.40), encoded by SCJ95356.1.
- Pyruvate + dATP ⇌ Phosphoenolpyruvate + H+ + dADP in the cytosol. dATP:pyruvate 2-O-phosphotransferase (EC 2.7.1.40), encoded by SCJ95356.1.
- dAMP + ATP + H+ ⇌ ADP + dADP in the cytosol. ATP:dAMP phosphotransferase (EC 2.7.4.11, 2.7.4.3), encoded by SCJ83722.1.
- ATP + dADP ⇌ ADP + dATP in the cytosol. ATP:dADP phosphotransferase (EC 2.7.4.6), encoded by SCI98790.1.
- ATP + H+ + dGMP ⇌ ADP + dGDP in the cytosol. ATP:(d)GMP phosphotransferase (EC 2.7.4.12, 2.7.4.8), encoded by SCI80018.1.
- ATP + dGDP ⇌ ADP + dGTP in the cytosol. ATP:dGDP phosphotransferase (EC 2.7.4.6), encoded by SCI98790.1.
- H2O + dGTP → PPi + 2 H+ + dGMP in the cytosol. 2'-Deoxyguanosine 5'-triphosphate diphosphohydrolase (EC 3.6.1.-, 3.6.1.19), encoded by SCI99638.1.
- dGMP + H2O → Deoxyguanosine + Phosphate in the cytosol. 2'-Deoxyguanosine 5'-monophosphate phosphohydrolase (EC 3.1.3.5), encoded by SCK01847.1 or SCJ07436.1 or SCK01849.1 or SCJ31143.1.
- ATP + GDP ⇌ ADP + GTP in the cytosol. ATP:GDP phosphotransferase (EC 2.7.4.6), encoded by SCI98790.1.
- H2O + AMP → Phosphate + Adenosine in the cytosol. Adenosine 5'-monophosphate phosphohydrolase (EC 3.1.3.5), encoded by SCK01847.1 or SCJ07436.1 or SCK01849.1 or SCJ31143.1.
- 5-phosphoribosyl-5-carboxyaminoimidazole ⇌ 5'-Phosphoribosyl-4-carboxy-5-aminoimidazole in the cytosol. 5-carboxyamino-1-(5-phospho-D-ribosyl)imidazole carboxymutase (EC 5.4.99.18), encoded by SCJ77523.1.
- 5'-Phosphoribosyl-4-carboxy-5-aminoimidazole + ATP + L-Aspartate → SAICAR + ADP + Phosphate + H+ in the cytosol. 1-(5-Phosphoribosyl)-5-amino-4-carboxyimidazole:L-aspartate ligase (ADP-forming) (EC 6.3.2.6), encoded by SCJ83815.1.
- ATP + IDP ⇌ ADP + ITP in the cytosol. ATP:IDP phosphotransferase (EC 2.7.4.6), encoded by SCI98790.1.
- ITP + H2O → PPi + 2 H+ + IMP in the cytosol. Inosine 5'-triphosphate pyrophosphohydrolase (EC 3.6.1.-, 3.6.1.19, 3.6.1.8), encoded by SCI27893.1.
- ATP + Sulfate → PPi + APS in the cytosol. ATP:sulfate adenylyltransferase (EC 2.7.7.4), encoded by SCJ23021.1 or SCJ22987.1.
- ATP + APS → 3-phosphoadenylylsulfate + ADP + H+ in the cytosol. ATP:adenylylsulfate 3'-phosphotransferase (EC 2.7.1.25), encoded by SCJ22947.1.
- Pyruvate + GTP → GDP + Phosphoenolpyruvate + H+ in the cytosol. GTP:pyruvate 2-O-phosphotransferase (EC 2.7.1.40), encoded by SCJ95356.1.
- ATP + GTP → Guanosine 5'-triphosphate,3'-diphosphate + AMP + 2 H+ in the cytosol. ATP:GTP 3'-diphosphotransferase (EC 2.7.6.5), encoded by SCJ31580.1 or SCJ66071.1.
- ATP → cAMP + PPi + H+ in the cytosol. ATP diphosphate-lyase (cyclizing; 3',5'-cyclic-AMP-forming) (EC 4.6.1.1), encoded by SCK02560.1.
- 2',3'-Cyclic AMP + H2O → 3'-AMP + H+ in the cytosol. 2',3'-Cyclic AMP 3'-nucleotidohydrolase (EC 3.1.4.16), encoded by SCJ07436.1.
- 2',3'-Cyclic GMP + H2O → Gp + H+ in the cytosol. 2',3'-Cyclic GMP 3'-nucleotidohydrolase (EC 3.1.4.16), encoded by SCJ07436.1.
- H2O + GTP → Phosphate + GDP + H+ in the cytosol. GTP phosphohydrolase (vesicle-releasing) (EC 3.6.1.15, 3.6.1.5, 3.6.5.1), encoded by SCJ35284.1.
- H2O + dAMP → Phosphate + Deoxyadenosine in the cytosol. 2'-Deoxyadenosine 5'-monophosphate phosphohydrolase (EC 3.1.3.5), encoded by SCK01847.1 or SCJ07436.1 or SCK01849.1 or SCJ31143.1.
- H2O + GTP → PPi + 2 H+ + GMP in the cytosol. GTP diphosphohydrolase (diphosphate-forming) (EC 3.6.1.19, 3.6.1.8), encoded by SCI99638.1.
- GDP + trdrd → H2O + dGDP + trdox in the cytosol. 2'-Deoxyguanosine 5'-diphosphate:oxidized-thioredoxin 2'-oxidoreductase (EC 1.17.4.1), encoded by SCJ34579.1 or SCJ91058.1 or SCJ16290.1 or SCJ90079.1 or SCJ16244.1.
- H2O + ATP → PPi + AMP + 2 H+ in the cytosol. ATP diphosphohydrolase (diphosphate-forming) (EC 3.6.1.8), encoded by SCI99638.1.
- dIDP + ATP ⇌ ADP + dITP in the cytosol. ATP:dIDP phosphotransferase (EC 2.7.4.6), encoded by SCI98790.1.
- dITP + H2O → dIMP + PPi + 2 H+ in the cytosol. 2'-Deoxyinosine-5'-triphosphate pyrophosphohydrolase (EC 3.6.1.-, 3.6.1.19), encoded by SCI27893.1.
- ATP + trdrd → H2O + dATP + trdox in the cytosol. 2'-Deoxyadenosine 5'-triphosphate:oxydized-thioredoxin 2'-oxidoreductase (EC 1.17.4.2), encoded by SCJ82443.1 or SCJ99271.1.
- 5-Hydroxy-2-oxo-4-ureido-2,5-dihydro-1H-imidazole-5-carboxylate → (R)-Allantoin + CO2 in the cytosol. rxn04457, no gene assigned.